Pyrimidine metabolism in Clostridium sp. C105KSO13
Subsystem of 1776045.0 (lanl/friendlyNets), a genome-scale metabolic model of Clostridium sp. C105KSO13. It holds 40 reactions and 34 genes.
The model file names no subsystems; reactions are grouped by the subsystem or pathway that their identifiers have in BiGG, VMH, KEGG or MetaCyc, so a group may be only a fragment of its pathway.

1. ATP:CMP phosphotransferase (rxn00364_c0), EC 2.7.4.14, 2.7.4.25
   ATP + CMP + H+ ⇌ ADP + CDP  (cytosol)
   Genes: WP_089983625.1 or WP_089984421.1 or WP_089985529.1 or WP_089982872.1

2. 2'-Deoxycytidine diphosphate:oxidized-thioredoxin 2'-oxidoreductase (rxn06076_c0), EC 1.17.4.1
   CDP + trdrd → H2O + dCDP + trdox  (cytosol)
   Genes: WP_089984323.1 or WP_089984504.1

3. ATP:dCMP phosphotransferase (rxn01219_c0), EC 2.7.4.14, 2.7.4.25
   dCMP + ATP + H+ ⇌ dCDP + ADP  (cytosol)
   Genes: WP_089983625.1 or WP_089984421.1 or WP_089985529.1 or WP_089982872.1

4. dCTP:cytidine 5'-phosphotransferase (rxn01705_c0), EC 2.7.1.48
   dCTP + Cytidine ⇌ CMP + H+ + dCDP  (cytosol)
   Genes: WP_089985402.1

5. dCTP:uridine 5'-phosphotransferase (rxn01674_c0), EC 2.7.1.48
   Uridine + dCTP ⇌ H+ + UMP + dCDP  (cytosol)
   Genes: WP_089985402.1

6. dATP:uridine 5'-phosphotransferase (rxn01129_c0), EC 2.7.1.48
   dATP + Uridine ⇌ dADP + H+ + UMP  (cytosol)
   Genes: WP_089985402.1

7. dGTP:uridine 5'-phosphotransferase (rxn01370_c0), EC 2.7.1.48
   dGTP + Uridine ⇌ H+ + UMP + dGDP  (cytosol)
   Genes: WP_089985402.1

8. ATP:UMP phosphotransferase (rxn00119_c0), EC 2.7.4.14, 2.7.4.22, 2.7.4.4
   ATP + H+ + UMP ⇌ ADP + UDP  (cytosol)
   Genes: WP_089983375.1

9. dUTP:uridine 5'-phosphotransferase (rxn01679_c0), EC 2.7.1.48
   Uridine + dUTP ⇌ H+ + UMP + dUDP  (cytosol)
   Genes: WP_089985402.1

10. dUTP:cytidine 5'-phosphotransferase (rxn01706_c0), EC 2.7.1.48
   dUTP + Cytidine ⇌ dUDP + CMP + H+  (cytosol)
   Genes: WP_089985402.1

11. dGTP:cytidine 5'-phosphotransferase (rxn01510_c0), EC 2.7.1.48
   dGTP + Cytidine ⇌ CMP + H+ + dGDP  (cytosol)
   Genes: WP_089985402.1

12. dATP:cytidine 5'-phosphotransferase (rxn01128_c0), EC 2.7.1.48
   dATP + Cytidine ⇌ CMP + H+ + dADP  (cytosol)
   Genes: WP_089985402.1

13. NADPH:oxidized-thioredoxin oxidoreductase (rxn05289_c0), EC 1.6.4.5, 1.8.1.9
   NADPH + H+ + trdox ⇌ NADP + trdrd  (cytosol)
   Genes: WP_089983596.1 or WP_141654508.1 or WP_141654512.1 or WP_089984161.1 or WP_141654483.1

14. 2'-Deoxyuridine 5'-triphosphate:oxydized-thioredoxin 2'-oxidoreductase (rxn05235_c0), EC 1.17.4.2
   trdrd + CTP → trdox + H2O + dCTP  (cytosol)
   Genes: WP_089985230.1 or WP_089984160.1 or WP_089983291.1

15. 2'-Deoxyuridine 5'-triphosphate:oxydized-thioredoxin 2'-oxidoreductase (rxn05236_c0), EC 1.17.4.2
   UTP + trdrd → H2O + dUTP + trdox  (cytosol)
   Genes: WP_089985230.1 or WP_089984160.1 or WP_089983291.1

16. dUTP nucleotidohydrolase (rxn01519_c0), EC 3.6.1.19, 3.6.1.23
   H2O + dUTP → PPi + 2 H+ + dUMP  (cytosol)
   Genes: WP_089985235.1

17. 5,10-Methylenetetrahydrofolate:dUMP C-methyltransferase (rxn01520_c0), EC 2.1.1.45
   5-10-Methylenetetrahydrofolate + dUMP → dTMP + Dihydrofolate  (cytosol)
   Genes: WP_089984002.1

18. ATP:dTMP phosphotransferase (rxn01513_c0), EC 2.7.4.12, 2.7.4.13, 2.7.4.9
   ATP + H+ + dTMP → ADP + dTDP  (cytosol)

19. ATP:dTDP phosphotransferase (rxn01512_c0), EC 2.7.4.6
   ATP + dTDP → ADP + TTP  (cytosol)

20. dTTP:uridine 5'-phosphotransferase (rxn01516_c0), EC 2.7.1.48
   Uridine + TTP → H+ + UMP + dTDP  (cytosol)
   Genes: WP_089985402.1

21. dTTP:cytidine 5'-phosphotransferase (rxn01515_c0), EC 2.7.1.48
   TTP + Cytidine → CMP + H+ + dTDP  (cytosol)
   Genes: WP_089985402.1

22. 2'-Deoxyuridine 5'-diphosphate:oxidized-thioredoxin 2'-oxidoreductase (rxn06075_c0), EC 1.17.4.1
   UDP + trdrd → H2O + dUDP + trdox  (cytosol)
   Genes: WP_089984323.1 or WP_089984504.1

23. ATP:CDP phosphotransferase (rxn00409_c0), EC 2.7.4.6
   ATP + CDP → ADP + CTP  (cytosol)

24. dCMP aminohydrolase (rxn01217_c0), EC 3.5.4.12
   H2O + H+ + dCMP → dUMP + NH3  (cytosol)
   Genes: WP_089983852.1

25. (S)-Dihydroorotate amidohydrolase (rxn01465_c0), EC 3.5.2.3
   S-Dihydroorotate + H2O ⇌ N-Carbamoyl-L-aspartate + H+  (cytosol)
   Genes: WP_089984652.1

26. P1,P4-bis(5'-uridyl)-tetraphosphate uridylohydrolase (rxn00714_c0), EC 3.6.1.17
   UppppU + H2O → UTP + H+ + UMP  (cytosol)
   Genes: WP_089983866.1

27. UTP:uridine 5'-phosphotransferase (rxn00712_c0), EC 2.7.1.48
   UTP + Uridine → UDP + H+ + UMP  (cytosol)
   Genes: WP_089985402.1

28. UTP:L-glutamine amido-ligase (ADP-forming) (rxn00412_c0), EC 6.3.4.2
   H2O + ATP + L-Glutamine + UTP → ADP + Phosphate + L-Glutamate + CTP + 2 H+  (cytosol)
   Genes: WP_089983203.1

29. UTP:ammonia ligase(ADP-forming) (rxn00410_c0), EC 6.3.4.2
   ATP + NH3 + UTP → ADP + Phosphate + CTP + 2 H+  (cytosol)
   Genes: WP_089983203.1

30. hydrogen-carbonate:L-glutamine amido-ligase (ADP-forming, carbamate-phosphorylating) (rxn00414_c0), EC 6.3.5.5
   H2O + 2 ATP + L-Glutamine + H2CO3 → 2 ADP + Phosphate + L-Glutamate + 2 H+ + Carbamoylphosphate  (cytosol)
   Genes: WP_089983364.1 and WP_089983422.1

31. Carbamoyl-phosphate:L-aspartate carbamoyltransferase (rxn01018_c0), EC 2.1.3.2
   L-Aspartate + Carbamoylphosphate → Phosphate + H+ + N-Carbamoyl-L-aspartate  (cytosol)
   Genes: WP_089984264.1 or WP_089984265.1

32. (S)-dihydroorotate:NAD+ oxidoreductase (rxn01361_c0), EC 1.3.1.14, 1.3.3.2
   NAD + S-Dihydroorotate ⇌ NADH + H+ + Orotate  (cytosol)
   Genes: WP_089984655.1 or WP_176699204.1

33. Orotidine-5'-phosphate:diphosphate phospho-alpha-D-ribosyl-transferase (rxn01362_c0), EC 2.4.2.10
   Orotate + PRPP → PPi + H+ + Orotidylic acid  (cytosol)
   Genes: WP_089984659.1

34. orotidine-5'-phosphate carboxy-lyase (UMP-forming) (rxn00710_c0), EC 4.1.1.23
   Orotidylic acid + H+ → UMP + CO2  (cytosol)
   Genes: WP_089984653.1

35. Deoxycytidine aminohydrolase (rxn01800_c0), EC 3.5.4.14, 3.5.4.5
   Deoxycytidine + H2O + H+ → Deoxyuridine + NH3  (cytosol)
   Genes: WP_242862820.1

36. deoxyuridine:orthophosphate 2-deoxy-D-ribosyltransferase (rxn01799_c0), EC 2.4.2.1, 2.4.2.23, 2.4.2.3
   Phosphate + Deoxyuridine ⇌ Uracil + deoxyribose-1-phosphate  (cytosol)
   Genes: WP_089984258.1

37. UMP:diphosphate phospho-alpha-D-ribosyltransferase (rxn00711_c0), EC 2.4.2.9
   Uracil + PRPP → PPi + H+ + UMP  (cytosol)
   Genes: WP_089983851.1

38. Uridine:phosphate alpha-D-ribosyltransferase (rxn01366_c0), EC 2.4.2.2, 2.4.2.3
   Phosphate + Uridine ⇌ Uracil + Ribose 1-phosphate  (cytosol)
   Genes: WP_089983273.1

39. Cytidine aminohydrolase (rxn01368_c0), EC 3.5.4.5
   H2O + H+ + Cytidine → NH3 + Uridine  (cytosol)
   Genes: WP_242862820.1

40. ATP:UDP phosphotransferase (rxn00117_c0), EC 2.7.4.6
   ATP + UDP → ADP + UTP  (cytosol)

Genes: WP_089983625.1, WP_089984421.1, WP_089985529.1, WP_089982872.1, WP_089985402.1, WP_089985230.1, WP_089984160.1, WP_089983291.1, WP_089984653.1, WP_089983852.1, WP_089984659.1, WP_089984652.1, WP_089983851.1, WP_089983203.1, WP_089984264.1, WP_089984265.1, WP_089983866.1, WP_089983364.1, WP_089983422.1, WP_089983273.1, WP_089984655.1, WP_176699204.1, WP_242862820.1, WP_089984323.1, WP_089984504.1, WP_089983375.1, WP_089984258.1, WP_089985235.1, WP_089983596.1, WP_141654508.1, WP_141654512.1, WP_089984161.1, WP_141654483.1, WP_089984002.1